AGORA2 Helicobacter pylori Hp H 27: Bile acid metabolism
Organism: Helicobacter pylori Hp H 27
3 reactions and 1 gene.
Reactions are grouped by the subsystem they have in other AGORA2 strains.

1. 7alpha,12alpha-dihydroxy-3-oxochol-4-enoate hydro-lyase
   7alpha,12alpha-Dihydroxy-3-oxochol-4-enoate <-> H2O + 12alpha-Hydroxy-3-oxochola-4,6-dienoate  (cytoplasm)
   Genes: WP_000955598.1

2. Glycodeoxycholate hydrolysis by bile salt hydrolase (EC 3.5.1.24), periplasmatic
   Glycodeoxycholic Acid + H2O -> deoxycholic acid + Glycine + H+  (periplasm)

3. Taurodeoxycholate hydrolysis by bile salt hydrolase (EC 3.5.1.24), periplasmatic
   H2O + Taurodeoxycholic acid -> deoxycholic acid + Taurine  (periplasm)